Sialic Acid Metabolism in Wolbachia sp.
Subsystem of Wolbachia sp. endosymbiont of Drosophila melanogaster SEED model (ModelSEED/ProjectNotebooks), a genome-scale metabolic model of Wolbachia sp.. It holds 3 reactions and 3 genes.

1. Acetyl-CoA:D-glucosamine-1-phosphate N-acetyltransferase, EC 2.3.1.157
   Acetyl-CoA + D-Glucosamine1-phosphate → CoA + H+ + N-Acetyl-D-glucosamine1-phosphate  (cytosol)
   Genes: peg.118 or peg.543

2. UTP:N-acetyl-alpha-D-glucosamine-1-phosphate uridylyltransferase, EC 2.7.7.23
   UTP + N-Acetyl-D-glucosamine1-phosphate ⇌ PPi + UDP-N-acetylglucosamine  (cytosol)
   Genes: peg.118 or peg.543

3. D-Glucosamine 1-phosphate 1,6-phosphomutase, EC 5.4.2.10
   D-Glucosamine1-phosphate ⇌ D-Glucosamine phosphate  (cytosol)
   Genes: peg.623

Genes: peg.118, peg.543, peg.623